Organism: Rattus norvegicus
Category: Metabolite Pathway / Metabolic
Propagated by homology from PW016123

## Description
Phosphatidylethanolamines (PE) are a class of phospholipids that incorporate a phosphoric acid headgroup into a diacylglycerol backbone. They are the second most abundant phospholipid in eukaryotic cell membranes, and contrary to phosphatidylcholine, it is concentrated with phosphatidylserine in the cell membrane's inner leaflet. In the visualization, all enzymes that are dark green in colour are membrane-localized. The first pathway synthesizes phosphatidylethanolamine from ethanolamine via the Kennedy pathway. First, the cytosol-localized enzyme choline/ethanolamine kinase catalyzes the conversion of choline into phosphocholine. Second, choline-phosphate cytidylyltransferase, localized to the endoplasmic reticulum membrane, catalyzes the conversion of phosphocholine to CDP-choline. Last, choline/ethanolaminephosphotransferase catalyzes phosphatidylcholine biosynthesis from CDP-choline. It requires either magnesium or manganese ions as cofactors. Phosphatidylethanolamine is also synthesized from phosphatidylserine at the mitochondrial inner membrane by phosphatidylserine decarboxylase. Phosphatidylserine, itself, is synthesized using a base-exchange reaction with phosphatidylcholine. This reaction is catalyzed by phosphatidylserine synthase which is located in the endoplasmic reticulum membrane.

## Proteins
Phosphatidylserine decarboxylase proenzyme, mitochondrial (Pisd, D3ZAW2); Phosphatidylserine synthase 1 (Ptdss1, Q5PQL5); Ethanolamine-phosphate cytidylyltransferase (Pcyt2, O88637); Choline kinase alpha (Chka, Q01134); Cholinephosphotransferase 1 (Chpt1, Q66H21)

## Metabolites
Adenosine diphosphate; Adenosine triphosphate; CDP-Ethanolamine; Carbon dioxide; Choline; Cytidine monophosphate; Cytidine triphosphate; DG(18:1(11Z)/22:2(13Z,16Z)/0:0); Ethanolamine; Hydrogen Ion; L-Serine; O-Phosphoethanolamine; PC(18:1(11Z)/22:2(13Z,16Z)); PE(18:1(11Z)/22:2(13Z,16Z)); PS(18:1(11Z)/22:2(13Z,16Z)); Pyrophosphate

## Reactions and transport
1. PC(18:1(11Z)/22:2(13Z,16Z)) + L-Serine => Choline + PS(18:1(11Z)/22:2(13Z,16Z)); catalysed by Phosphatidylserine synthase 1 (Ptdss1); EC 2.7.8.-
2. Transport: PS(18:1(11Z)/22:2(13Z,16Z)) [Endoplasmic Reticulum Membrane] => PS(18:1(11Z)/22:2(13Z,16Z)) [Mitochondrial Inner Membrane]
3. PS(18:1(11Z)/22:2(13Z,16Z)) => PE(18:1(11Z)/22:2(13Z,16Z)) + Carbon dioxide; catalysed by Phosphatidylserine decarboxylase proenzyme, mitochondrial (Pisd)
4. Transport: PE(18:1(11Z)/22:2(13Z,16Z)) [Endoplasmic Reticulum Membrane] => PE(18:1(11Z)/22:2(13Z,16Z)) [Mitochondrial Inner Membrane]
5. Ethanolamine + Adenosine triphosphate => Adenosine diphosphate + Hydrogen Ion + O-Phosphoethanolamine; catalysed by Choline/ethanolamine kinase (Chka); EC 2.7.1.82
6. Cytidine triphosphate + O-Phosphoethanolamine => CDP-Ethanolamine + Pyrophosphate; catalysed by Ethanolamine-phosphate cytidylyltransferase (Pcyt2); EC 2.7.7.14
7. DG(18:1(11Z)/22:2(13Z,16Z)/0:0) + CDP-Ethanolamine => Cytidine monophosphate + PE(18:1(11Z)/22:2(13Z,16Z)); catalysed by Cholinephosphotransferase 1 (Chpt1)

## Linked pathways
Phosphatidylcholine Biosynthesis via PC(18:1(11Z)/22:2(13Z,16Z))

## References
PMID 15057822, PMID 15632090, PMID 22673903, PMID 15489334, PMID 6862014, PMID 2618245

Pathway: Phosphatidylethanolamine Biosynthesis PE(18:1(11Z)/22:2(13Z,16Z)) (SMP0087655, PW088674)